Glyoxylate Metabolism in Escherichia coli (genome 562.15193)
Subsystem of BiGGr 562_15193, a genome-scale metabolic model of Escherichia coli (genome 562.15193). It holds 5 reactions and 5 genes.

1. glycerate kinase, EC 2.7.1.31
   ATP(4-) + D-glycerate → 3-phosphonato-D-glycerate(3-) + ADP(3-) + hydron  (cytosol)
   Genes: EGCKKBID_04057
   Rhea 23516

2. glyoxalate carboligase, EC 4.1.1.47
   2 glyoxylate + hydron → 2-hydroxy-3-oxopropanoate + CO2  (cytosol)
   Genes: EGCKKBID_04051
   Rhea 10136

3. Glycolate dehydrogenase (NAD), EC 1.1.1.26, 1.1.1.29, 1.1.1.79
   glyoxylate + hydron + NADH(2-) → glycolate + NAD(1-)  (cytosol)
   Genes: EGCKKBID_02565 or EGCKKBID_04619
   Rhea 18229

4. Glycolate dehydrogenase (NADP), EC 1.1.1.79
   glyoxylate + hydron + NADPH(4-) → glycolate + NADP(3-)  (cytosol)
   Genes: EGCKKBID_04619 or EGCKKBID_02565
   Rhea 10992

5. Dehydroglycine Hydratase
   dehydroglycinate + H2O + hydron → glyoxylate + ammonium  (cytosol)
   Genes: GAP
   Rhea 33347

Genes: EGCKKBID_04051, EGCKKBID_02565, EGCKKBID_04619, EGCKKBID_04057, GAP